One subsystem of S1SBMLmodel (Benjamin-Reyes-S/MitoCore-curation-workflow), a genome-scale metabolic model of Homo sapiens: 9 reactions and 13 genes.

1. PGI alpha-D-Glucose 6-phosphate --> beta-D-Fructose 6-phosphate, EC 5.3.1.9
   D-Glucose 6-phosphate ⇌ D-Fructose 6-phosphate  (cytosol)
   Genes: GPI

2. FBA beta-D-Fructose 1,6-bisphosphate --> Glycerone phosphate + D-Glyceraldehyde 3-phosphate, EC 4.1.2.13
   D-Fructose 1,6-bisphosphate ⇌ Glycerone phosphate + D-Glyceraldehyde 3-phosphate  (cytosol)
   Genes: ALDOA or ALDOC

3. TPI D-Glyceraldehyde 3-phosphate --> Glycerone phosphate, EC 5.3.1.1
   Glycerone phosphate ⇌ D-Glyceraldehyde 3-phosphate  (cytosol)
   Genes: TPI1

4. GAPD D-Glyceraldehyde 3-phosphate + Orthophosphate + NAD+ --> 3-Phospho-D-glyceroyl phosphate + NADH + H+, EC 1.2.1.12
   Orthophosphate + NAD + D-Glyceraldehyde 3-phosphate ⇌ H + NADH + 3-Phospho-D-glyceroyl phosphate  (cytosol)
   Genes: GAPDH

5. PGK ATP + 3-Phospho-D-glycerate --> ADP + 3-Phospho-D-glyceroyl phosphate, EC 2.7.2.3
   ATP + 3-Phospho-D-glycerate ⇌ ADP + 3-Phospho-D-glyceroyl phosphate  (cytosol)
   Genes: PGK1

6. PGM 2-Phospho-D-glycerate --> 3-Phospho-D-glycerate, EC 5.4.2.1
   2-Phospho-D-glycerate ⇌ 3-Phospho-D-glycerate  (cytosol)
   Genes: PGAM1 or PGAM2

7. ENO 2-Phospho-D-glycerate --> Phosphoenolpyruvate + H2O, EC 4.2.1.11
   2-Phospho-D-glycerate ⇌ H2O + Phosphoenolpyruvate  (cytosol)
   Genes: ENO1 or ENO2 or ENO3

8. PYK ADP + Phosphoenolpyruvate --> ATP + Pyruvate, EC 2.7.1.40
   Phosphoenolpyruvate + ADP + H → ATP + Pyruvate  (cytosol)
   Genes: PKM

9. LDH L (S)-Lactate + NAD+ --> Pyruvate + NADH + H+, EC 1.1.1.27
   NAD + (S)-Lactate ⇌ Pyruvate + NADH + H  (cytosol)
   Genes: LDHB

Genes: GPI, ALDOA, ALDOC, TPI1, GAPDH, PGK1, PGAM1, PGAM2, ENO1, ENO2, ENO3, PKM, LDHB

Subsystem: Glycolysis/gluconeogenesis